Pathway: Microbial metabolism in diverse environments - Microbulbifer sp. A4B17 (part 1 of 2)
KEGG pathway mii01120
Organism: Microbulbifer sp. A4B17 (Prokaryotes > Bacteria > other Gammaproteobacteria > Microbulbifer)
Derived from the reference map by orthology, which does not show that the pathway is active here.
Class: Pathway map

[Pentose phosphate pathway (Pentose phosphate cycle) (module M00004, complete in this genome)]
1) beta-D-Glucose 6-phosphate <=> D-Glucono-1,5-lactone 6-phosphate. beta-D-Glucose 6-phosphate + NADP+ <=> D-Glucono-1,5-lactone 6-phosphate + NADPH + H+ (R02736, EC 1.1.1.363, 1.1.1.49). Catalysed by glucose-6-phosphate 1-dehydrogenase: zwf (BTJ40_17405). Alternatively: beta-D-Glucose 6-phosphate + NAD+ <=> D-Glucono-1,5-lactone 6-phosphate + NADH + H+ (R10907, EC 1.1.1.363). Catalysed by glucose-6-phosphate 1-dehydrogenase: zwf.
2) D-Glucono-1,5-lactone 6-phosphate <=> 6-Phospho-D-gluconate. D-Glucono-1,5-lactone 6-phosphate + H2O <=> 6-Phospho-D-gluconate (R02035, EC 3.1.1.31). Catalysed by 6-phosphogluconolactonase: pgl (BTJ40_17400).
3) 6-Phospho-D-gluconate <=> D-Ribulose 5-phosphate. 6-Phospho-D-gluconate + NADP+ <=> D-Ribulose 5-phosphate + CO2 + NADPH + H+ (R01528, EC 1.1.1.44). Catalysed by 6-phosphogluconate dehydrogenase: BTJ40_15240. Alternatively: 6-Phospho-D-gluconate + NAD+ <=> D-Ribulose 5-phosphate + CO2 + NADH + H+ (R10221, EC 1.1.1.343). Catalysed by 6-phosphogluconate dehydrogenase: BTJ40_15240.
4) D-Ribulose 5-phosphate <=> D-Xylulose 5-phosphate (R01529, EC 5.1.3.1). Catalysed by ribulose-phosphate 3-epimerase: BTJ40_02325.
5) From the product of step 3: D-Ribulose 5-phosphate <=> D-Ribose 5-phosphate. D-Ribose 5-phosphate <=> D-Ribulose 5-phosphate (R01056, EC 5.3.1.6). Catalysed by ribose 5-phosphate isomerase A: BTJ40_20285.
6) D-Ribose 5-phosphate + D-Xylulose 5-phosphate <=> Sedoheptulose 7-phosphate + D-Glyceraldehyde 3-phosphate. Sedoheptulose 7-phosphate + D-Glyceraldehyde 3-phosphate <=> D-Ribose 5-phosphate + D-Xylulose 5-phosphate (R01641, EC 2.2.1.1). Catalysed by transketolase: tkt (BTJ40_21355).
7) Sedoheptulose 7-phosphate + D-Glyceraldehyde 3-phosphate <=> D-Erythrose 4-phosphate + D-Fructose 6-phosphate (R08575, EC 2.2.1.2). Catalysed by transaldolase: tal (BTJ40_04100).
8) D-Erythrose 4-phosphate + D-Xylulose 5-phosphate <=> D-Fructose 6-phosphate + D-Glyceraldehyde 3-phosphate. D-Fructose 6-phosphate + D-Glyceraldehyde 3-phosphate <=> D-Erythrose 4-phosphate + D-Xylulose 5-phosphate (R01067, EC 2.2.1.1). Catalysed by transketolase: tkt.
9) D-Fructose 6-phosphate <=> alpha-D-Glucose 6-phosphate. alpha-D-Glucose 6-phosphate <=> D-Fructose 6-phosphate (R13199, EC 5.3.1.9). Catalysed by glucose-6-phosphate isomerase: BTJ40_04500.
10) alpha-D-Glucose 6-phosphate <=> beta-D-Glucose 6-phosphate (R02739, EC 5.3.1.9). Catalysed by glucose-6-phosphate isomerase: BTJ40_04500.

[Methylcitrate cycle (module M00982, complete in this genome)]
1) Oxaloacetate + Propanoyl-CoA <=> 2-Methylcitrate. 2-Methylcitrate + CoA <=> Propanoyl-CoA + Oxaloacetate + H2O (R00931, EC 2.3.3.5). Catalysed by 2-methylcitrate synthase: BTJ40_12490.
2) 2-Methylcitrate <=> 2-Methyl-trans-aconitate. 2-Methylcitrate <=> 2-Methyl-trans-aconitate + H2O (R11263, EC 4.2.1.117). Catalysed by 2-methylcitrate dehydratase (2-methyl-trans-aconitate forming): acnD (BTJ40_12485).
3) 2-Methyl-trans-aconitate <=> (Z)-But-2-ene-1,2,3-tricarboxylate (R11264, EC 5.3.3.-). Catalysed by 2-methylaconitate isomerase: prpF (BTJ40_12480).
  Alternative to steps 2-3: 2-Methylcitrate <=> (Z)-But-2-ene-1,2,3-tricarboxylate. 2-Methylcitrate <=> (Z)-But-2-ene-1,2,3-tricarboxylate + H2O (R04424, EC 4.2.1.79). Catalysed by 2-methylcitrate dehydratase: prpD (BTJ40_12365).
4) (Z)-But-2-ene-1,2,3-tricarboxylate <=> (2S,3R)-3-Hydroxybutane-1,2,3-tricarboxylate. (2S,3R)-3-Hydroxybutane-1,2,3-tricarboxylate <=> (Z)-But-2-ene-1,2,3-tricarboxylate + H2O (R04425, EC 4.2.1.99). Catalysed by aconitate hydratase 2 / 2-methylisocitrate dehydratase: acnB (BTJ40_14400); aconitate hydratase A / 2-methylisocitrate dehydratase: BTJ40_05255.
5) (2S,3R)-3-Hydroxybutane-1,2,3-tricarboxylate <=> Succinate. (2S,3R)-3-Hydroxybutane-1,2,3-tricarboxylate <=> Pyruvate + Succinate (R00409, EC 4.1.3.30). Catalysed by isocitrate/methylisocitrate lyase: BTJ40_13180; methylisocitrate lyase: BTJ40_12495.
6) Succinate <=> Fumarate. Quinone + Succinate <=> Hydroquinone + Fumarate (R02164, EC 1.3.5.1). Catalysed by succinate dehydrogenase flavoprotein subunit: BTJ40_16730; succinate dehydrogenase iron-sulfur subunit: sdhB (BTJ40_16725); succinate dehydrogenase cytochrome b subunit: sdhC (BTJ40_16740); succinate dehydrogenase membrane anchor subunit: sdhD (BTJ40_16735).
7) Fumarate <=> (S)-Malate. (S)-Malate <=> Fumarate + H2O (R01082, EC 4.2.1.2). Catalysed by fumarate hydratase, class I: BTJ40_05990; fumarate hydratase, class II: aspA (BTJ40_08250).
8) (S)-Malate <=> Oxaloacetate. (S)-Malate + NAD+ <=> Oxaloacetate + NADH + H+ (R00342, EC 1.1.1.37). Catalysed by malate dehydrogenase: BTJ40_13305.

[Entner-Doudoroff pathway, glucose-6P => glyceraldehyde-3P + pyruvate (module M00008, complete in this genome)]
1) beta-D-Glucose 6-phosphate <=> D-Glucono-1,5-lactone 6-phosphate. Reaction R02736 (zwf), as in step 1 of module M00004.
2) D-Glucono-1,5-lactone 6-phosphate <=> 6-Phospho-D-gluconate. Reaction R02035 (pgl), as in step 2 of module M00004.
3) 6-Phospho-D-gluconate <=> 2-Dehydro-3-deoxy-6-phospho-D-gluconate. 6-Phospho-D-gluconate <=> 2-Dehydro-3-deoxy-6-phospho-D-gluconate + H2O (R02036, EC 4.2.1.12). Catalysed by phosphogluconate dehydratase: BTJ40_17410.
4) 2-Dehydro-3-deoxy-6-phospho-D-gluconate <=> D-Glyceraldehyde 3-phosphate + Pyruvate (R05605, EC 4.1.2.14). Catalysed by 2-dehydro-3-deoxyphosphogluconate aldolase / (4S)-4-hydroxy-2-oxoglutarate aldolase: BTJ40_17395.

[Dissimilatory nitrate reduction, nitrate => ammonia (module M00530, complete in this genome)]
1) Nitrate <=> Nitrite. Nitrite + Acceptor + H2O <=> Nitrate + Reduced acceptor (R00798, EC 1.7.99.-). Catalysed by nitrate reductase / nitrite oxidoreductase, alpha subunit: BTJ40_00715; nitrate reductase / nitrite oxidoreductase, beta subunit: narH (BTJ40_00720); assimilatory nitrate reductase catalytic subunit: BTJ40_18265; nitrate reductase gamma subunit: narI (BTJ40_00730). Alternatively: Nitrate + Hydroquinone <=> Nitrite + Quinone + H2O (R09497, EC 1.7.5.1). Catalysed by nitrate reductase / nitrite oxidoreductase, alpha subunit: BTJ40_00715; nitrate reductase / nitrite oxidoreductase, beta subunit: narH; nitrate reductase gamma subunit: narI.
2) Nitrite <=> Ammonia. Ammonia + 3 NAD+ + 2 H2O <=> Nitrite + 3 NADH + 3 H+ (R00787, EC 1.7.1.15). Catalysed by nitrite reductase (NADH) large subunit: BTJ40_18255; nitrite reductase (NADH) small subunit: nirD (BTJ40_18260).

[Phosphate acetyltransferase-acetate kinase pathway, acetyl-CoA => acetate (module M00579, complete in this genome)]
1) Acetyl-CoA <=> Acetyl phosphate. Acetyl-CoA + Orthophosphate <=> CoA + Acetyl phosphate (R00230, EC 2.3.1.8). Catalysed by phosphate acetyltransferase: BTJ40_13190.
2) Acetyl phosphate <=> Acetate. ATP + Acetate <=> ADP + Acetyl phosphate (R00315, EC 2.7.2.1). Catalysed by acetate kinase: BTJ40_13185.

[Reductive pentose phosphate cycle (Calvin cycle) (module M00165, partly present)]
1) CO2 + D-Ribulose 1,5-bisphosphate <=> 3-Phospho-D-glycerate. Reaction R00024. No gene is listed for this step.
2) 3-Phospho-D-glycerate <=> 3-Phospho-D-glyceroyl phosphate. ATP + 3-Phospho-D-glycerate <=> ADP + 3-Phospho-D-glyceroyl phosphate (R01512, EC 2.7.2.3). Catalysed by phosphoglycerate kinase: pgk (BTJ40_20550).
3) 3-Phospho-D-glyceroyl phosphate <=> D-Glyceraldehyde 3-phosphate. D-Glyceraldehyde 3-phosphate + Orthophosphate + NAD+ <=> 3-Phospho-D-glyceroyl phosphate + NADH + H+ (R01061, EC 1.2.1.12). Catalysed by glyceraldehyde 3-phosphate dehydrogenase (phosphorylating): BTJ40_13900, gap (BTJ40_17390).
4) D-Glyceraldehyde 3-phosphate <=> Glycerone phosphate (R01015, EC 5.3.1.1). Catalysed by triosephosphate isomerase (TIM): BTJ40_18185.
5) D-Glyceraldehyde 3-phosphate + Glycerone phosphate <=> D-Fructose 1,6-bisphosphate. D-Fructose 1,6-bisphosphate <=> Glycerone phosphate + D-Glyceraldehyde 3-phosphate (R01068, EC 4.1.2.13). Catalysed by fructose-bisphosphate aldolase, class I: BTJ40_16310; fructose-bisphosphate aldolase, class II: BTJ40_20545; fructose-bisphosphate aldolase, class I: BTJ40_01810.
6) D-Fructose 1,6-bisphosphate <=> D-Fructose 6-phosphate. Reaction R00762. No gene is listed for this step.
7) D-Fructose 6-phosphate + D-Glyceraldehyde 3-phosphate <=> D-Erythrose 4-phosphate + D-Xylulose 5-phosphate. Reaction R01067 (tkt), as in step 8 of module M00004.
8) D-Erythrose 4-phosphate + Glycerone phosphate <=> Sedoheptulose 1,7-bisphosphate. Sedoheptulose 1,7-bisphosphate <=> Glycerone phosphate + D-Erythrose 4-phosphate (R01829, EC 4.1.2.13). Catalysed by fructose-bisphosphate aldolase, class I: BTJ40_16310; fructose-bisphosphate aldolase, class II: BTJ40_20545; fructose-bisphosphate aldolase, class I: BTJ40_01810.
9) From the product of step 7: D-Erythrose 4-phosphate + D-Fructose 6-phosphate <=> Sedoheptulose 7-phosphate + D-Glyceraldehyde 3-phosphate. Reaction R08575 (tal), as in step 7 of module M00004.
10) From the product of step 8: Sedoheptulose 1,7-bisphosphate <=> Sedoheptulose 7-phosphate. Reaction R01845. No gene is listed for this step.
11) Sedoheptulose 7-phosphate + D-Glyceraldehyde 3-phosphate <=> D-Ribose 5-phosphate + D-Xylulose 5-phosphate. Reaction R01641 (tkt), as in step 6 of module M00004.
12) D-Ribose 5-phosphate <=> D-Ribulose 5-phosphate. Reaction R01056 (BTJ40_20285), as in step 5 of module M00004.
13) From the product of step 11: D-Xylulose 5-phosphate <=> D-Ribulose 5-phosphate. Reaction R01529 (BTJ40_02325), as in step 4 of module M00004.
14) D-Ribulose 5-phosphate <=> D-Ribulose 1,5-bisphosphate. Reaction R01523. No gene is listed for this step.

[Reductive citrate cycle (Arnon-Buchanan cycle) (module M00173, partly present)]
1) Acetyl-CoA <=> Pyruvate. Reaction R01196 or R10866. No gene is listed for this step.
2) Pyruvate <=> Phosphoenolpyruvate. ATP + Pyruvate + H2O <=> AMP + Phosphoenolpyruvate + Orthophosphate (R00199, EC 2.7.9.2). Catalysed by pyruvate, water dikinase: BTJ40_13220.
3) Phosphoenolpyruvate <=> Oxaloacetate. Orthophosphate + Oxaloacetate <=> H2O + Phosphoenolpyruvate + CO2 (R00345, EC 4.1.1.31). Catalysed by phosphoenolpyruvate carboxylase: BTJ40_01990.
4) Oxaloacetate <=> (S)-Malate. Reaction R00342 (BTJ40_13305), as in step 8 of module M00982.
5) (S)-Malate <=> Fumarate. Reaction R01082 (BTJ40_05990, aspA), as in step 7 of module M00982.
6) Fumarate <=> Succinate. Reaction R02164 (BTJ40_16730, sdhB, sdhC, sdhD), as in step 6 of module M00982.
7) Succinate <=> Succinyl-CoA. ATP + Succinate + CoA <=> ADP + Orthophosphate + Succinyl-CoA (R00405, EC 6.2.1.5). Catalysed by succinyl-CoA synthetase alpha subunit: BTJ40_16700; succinyl-CoA synthetase beta subunit: BTJ40_16705.
8) Succinyl-CoA <=> 2-Oxoglutarate. Reaction R01197. No gene is listed for this step.
9) 2-Oxoglutarate <=> Isocitrate. Isocitrate + NADP+ <=> 2-Oxoglutarate + CO2 + NADPH + H+ (R00267, EC 1.1.1.42). Catalysed by isocitrate dehydrogenase: BTJ40_10090.
10) Isocitrate <=> cis-Aconitate. Isocitrate <=> cis-Aconitate + H2O (R01900, EC 4.2.1.3). Catalysed by aconitate hydratase 2 / 2-methylisocitrate dehydratase: acnB; aconitate hydratase A / 2-methylisocitrate dehydratase: BTJ40_05255.
11) cis-Aconitate <=> Citrate. Citrate <=> cis-Aconitate + H2O (R01325, EC 4.2.1.3). Catalysed by aconitate hydratase 2 / 2-methylisocitrate dehydratase: acnB; aconitate hydratase A / 2-methylisocitrate dehydratase: BTJ40_05255.
12) Citrate <=> (3S)-Citryl-CoA. Reaction R01322. No gene is listed for this step.
13) (3S)-Citryl-CoA <=> Oxaloacetate + Acetyl-CoA. Reaction R00354. No gene is listed for this step.

[Formaldehyde assimilation, serine pathway (module M00346, partly present)]
1) Glycine <=> L-Serine. 5,10-Methylenetetrahydrofolate + Glycine + H2O <=> Tetrahydrofolate + L-Serine (R00945, EC 2.1.2.1). Catalysed by glycine hydroxymethyltransferase: glyA (BTJ40_19145).
2) L-Serine <=> Hydroxypyruvate. Reaction R00588. No gene is listed for this step.
3) Hydroxypyruvate <=> D-Glycerate. D-Glycerate + NAD+ <=> Hydroxypyruvate + NADH + H+ (R01388, EC 1.1.1.29). Catalysed by glycerate dehydrogenase: BTJ40_03495.
4) D-Glycerate <=> 2-Phospho-D-glycerate. Reaction R08572. No gene is listed for this step.
5) 2-Phospho-D-glycerate <=> Phosphoenolpyruvate. 2-Phospho-D-glycerate <=> Phosphoenolpyruvate + H2O (R00658, EC 4.2.1.11). Catalysed by enolase 1/2/3: BTJ40_06420.
6) Phosphoenolpyruvate <=> Oxaloacetate. Reaction R00345 (BTJ40_01990), as in step 3 of module M00173.
7) Oxaloacetate <=> (S)-Malate. Reaction R00342 (BTJ40_13305), as in step 8 of module M00982.
8) (S)-Malate <=> L-Malyl-CoA. Reaction R01256. No gene is listed for this step.
9) L-Malyl-CoA <=> Glyoxylate. Reaction R00473. No gene is listed for this step.
10) Glyoxylate <=> Glycine. Reaction R00588. No gene is listed for this step.

[Assimilatory sulfate reduction, sulfate => H2S (module M00176, partly present)]
1) Sulfate <=> Adenylyl sulfate. ATP + Sulfate <=> Diphosphate + Adenylyl sulfate (R00529, EC 2.7.7.4). Catalysed by sulfate adenylyltransferase: sat (BTJ40_17050).
2) Adenylyl sulfate <=> 3'-Phosphoadenylyl sulfate. ATP + Adenylyl sulfate <=> ADP + 3'-Phosphoadenylyl sulfate (R00509, EC 2.7.1.25). Catalysed by adenylylsulfate kinase: cysC (BTJ40_14160).
3) 3'-Phosphoadenylyl sulfate <=> Sulfite. Thioredoxin + 3'-Phosphoadenylyl sulfate <=> Thioredoxin disulfide + Sulfite + Adenosine 3',5'-bisphosphate (R02021, EC 1.8.4.8). Catalysed by phosphoadenosine phosphosulfate reductase: BTJ40_00030.
4) Sulfite <=> Hydrogen sulfide. Hydrogen sulfide + 3 NADP+ + 3 H2O <=> Sulfite + 3 NADPH + 3 H+ (R00858, EC 1.8.1.2). Catalysed by sulfite reductase (NADPH) hemoprotein beta-component: BTJ40_09770.

[Dimethylsulfoniopropionate (DMSP) degradation, demethylation pathway, DMSP => methanethiol (module M00990, partly present)]
1) S,S-Dimethyl-beta-propiothetin <=> 3-(Methylthio)propanoate. Reaction R10333. No gene is listed for this step.
2) 3-(Methylthio)propanoate <=> 3-(Methylthio)propanoyl-CoA. ATP + 3-(Methylthio)propanoate + CoA <=> AMP + Diphosphate + 3-(Methylthio)propanoyl-CoA (R10820, EC 6.2.1.44). Catalysed by 3-(methylthio)propionyl---CoA ligase: BTJ40_03330.
3) 3-(Methylthio)propanoyl-CoA <=> 3-(Methylthio)acryloyl-CoA. 3-(Methylthio)propanoyl-CoA + Acceptor <=> 3-(Methylthio)acryloyl-CoA + Reduced acceptor (R11130, EC 1.3.99.41). Catalysed by 3-(methylsulfanyl)propanoyl-CoA dehydrogenase: BTJ40_02055, BTJ40_08270.
4) 3-(Methylthio)acryloyl-CoA <=> Methanethiol + Acetaldehyde. Reaction R10936. No gene is listed for this step.

[Further reactions]
  Acetyl-CoA <=> Malonyl-CoA. ATP + Acetyl-CoA + HCO3- <=> ADP + Orthophosphate + Malonyl-CoA (R00742, EC 6.4.1.2). Catalysed by acetyl-CoA carboxylase, biotin carboxylase subunit: accC (BTJ40_02405); acetyl-CoA carboxylase carboxyl transferase subunit alpha: BTJ40_06355; acetyl-CoA carboxylase carboxyl transferase subunit beta: BTJ40_07155; acetyl-CoA carboxylase biotin carboxyl carrier protein: BTJ40_02410.
  3-Hydroxypropionyl-CoA <=> Propenoyl-CoA. 3-Hydroxypropionyl-CoA <=> Propenoyl-CoA + H2O (R03045, EC 4.2.1.17). Catalysed by 3-hydroxyacyl-CoA dehydrogenase / enoyl-CoA hydratase / 3-hydroxybutyryl-CoA epimerase: BTJ40_20320; 3-hydroxyacyl-CoA dehydrogenase / enoyl-CoA hydratase / 3-hydroxybutyryl-CoA epimerase / enoyl-CoA isomerase: BTJ40_08420.
  Propenoyl-CoA <=> Propanoyl-CoA. Propanoyl-CoA + NADP+ <=> Propenoyl-CoA + NADPH + H+ (R00919, EC 1.3.1.-). Catalysed by acrylyl-CoA reductase (NADPH): BTJ40_08515.
  Crotonoyl-CoA <=> (S)-3-Hydroxybutanoyl-CoA. (S)-3-Hydroxybutanoyl-CoA <=> Crotonoyl-CoA + H2O (R03026, EC 4.2.1.17). Catalysed by 3-hydroxyacyl-CoA dehydrogenase / enoyl-CoA hydratase / 3-hydroxybutyryl-CoA epimerase: BTJ40_20320; 3-hydroxyacyl-CoA dehydrogenase / enoyl-CoA hydratase / 3-hydroxybutyryl-CoA epimerase / enoyl-CoA isomerase: BTJ40_08420.
  (S)-3-Hydroxybutanoyl-CoA <=> Acetoacetyl-CoA. (S)-3-Hydroxybutanoyl-CoA + NAD+ <=> Acetoacetyl-CoA + NADH + H+ (R01975, EC 1.1.1.35). Catalysed by 3-hydroxyacyl-CoA dehydrogenase / enoyl-CoA hydratase / 3-hydroxybutyryl-CoA epimerase: BTJ40_20320; 3-hydroxyacyl-CoA dehydrogenase / enoyl-CoA hydratase / 3-hydroxybutyryl-CoA epimerase / enoyl-CoA isomerase: BTJ40_08420; 3-hydroxyacyl-CoA dehydrogenase: BTJ40_09995.
  Acetoacetyl-CoA <=> Acetyl-CoA. 2 Acetyl-CoA <=> CoA + Acetoacetyl-CoA (R00238, EC 2.3.1.16, 2.3.1.9). Catalysed by acetyl-CoA C-acetyltransferase: BTJ40_10630, BTJ40_16985, BTJ40_20315; acetyl-CoA acyltransferase: BTJ40_08425.
  Oxaloacetate + Acetyl-CoA <=> Citrate. Citrate + CoA <=> Acetyl-CoA + H2O + Oxaloacetate (R00351, EC 2.3.3.1, 2.3.3.5). Catalysed by citrate synthase: gltA (BTJ40_16745); 2-methylcitrate synthase: BTJ40_12490.
  Isocitrate <=> Oxalosuccinate. Isocitrate + NADP+ <=> Oxalosuccinate + NADPH + H+ (R01899, EC 1.1.1.42). Catalysed by isocitrate dehydrogenase: BTJ40_10090.
  Oxalosuccinate <=> 2-Oxoglutarate. Oxalosuccinate <=> 2-Oxoglutarate + CO2 (R00268, EC 1.1.1.42). Catalysed by isocitrate dehydrogenase: BTJ40_10090.
  2-Oxoglutarate <=> L-Glutamate. L-Glutamate + NADP+ + H2O <=> 2-Oxoglutarate + Ammonia + NADPH + H+ (R00248, EC 1.4.1.13). Catalysed by glutamate synthase (NADPH) large chain: BTJ40_01345; glutamate synthase (NADPH) small chain: BTJ40_01350.
  5-Oxopentanoate <=> Glutarate. 5-Oxopentanoate + NAD+ + H2O <=> Glutarate + NADH + H+ (R02401, EC 1.2.1.20). Catalysed by succinate-semialdehyde dehydrogenase / glutarate-semialdehyde dehydrogenase: BTJ40_04660, BTJ40_11575, BTJ40_20430.
  Glutarate <=> Glutaryl-CoA. Glutarate + Succinyl-CoA <=> Glutaryl-CoA + Succinate (R13035, EC 2.8.3.-). Catalysed by glutaryl-CoA transferase: BTJ40_12650.
  Glutaryl-CoA <=> Crotonoyl-CoA. Glutaryl-CoA + Electron-transferring flavoprotein <=> Crotonoyl-CoA + Reduced electron-transferring flavoprotein + CO2 (R02488, EC 1.3.8.6). Catalysed by glutaryl-CoA dehydrogenase: BTJ40_13005.
  L-Lysine <=> D-Lysine (R00460, EC 5.1.1.10). Catalysed by amino-acid racemase: BTJ40_04775.
  (R)-2-Hydroxyglutarate <=> 2-Oxoglutarate (R13036, EC 1.1.-.-). Catalysed by (R)-2-hydroxyglutarate dehydrogenase: BTJ40_03545.
  Phenylacetic acid <=> Phenylacetyl-CoA. ATP + Phenylacetic acid + CoA <=> AMP + Diphosphate + Phenylacetyl-CoA (R02539, EC 6.2.1.30). Catalysed by phenylacetate-CoA ligase: BTJ40_14830.
  5-Carboxy-2-pentenoyl-CoA <=> (3S)-3-Hydroxyadipyl-CoA. 5-Carboxy-2-pentenoyl-CoA + H2O <=> (3S)-3-Hydroxyadipyl-CoA (R06942, EC 4.2.1.17). Catalysed by 3-hydroxyacyl-CoA dehydrogenase / enoyl-CoA hydratase / 3-hydroxybutyryl-CoA epimerase: BTJ40_20320; 3-hydroxyacyl-CoA dehydrogenase / enoyl-CoA hydratase / 3-hydroxybutyryl-CoA epimerase / enoyl-CoA isomerase: BTJ40_08420.
  (3S)-3-Hydroxyadipyl-CoA <=> 3-Oxoadipyl-CoA. (3S)-3-Hydroxyadipyl-CoA + NAD+ <=> 3-Oxoadipyl-CoA + NADH + H+ (R06941, EC 1.1.1.35). Catalysed by 3-hydroxyacyl-CoA dehydrogenase / enoyl-CoA hydratase / 3-hydroxybutyryl-CoA epimerase: BTJ40_20320; 3-hydroxyacyl-CoA dehydrogenase / enoyl-CoA hydratase / 3-hydroxybutyryl-CoA epimerase / enoyl-CoA isomerase: BTJ40_08420.
  3-Oxoadipyl-CoA <=> Succinyl-CoA. Succinyl-CoA + Acetyl-CoA <=> CoA + 3-Oxoadipyl-CoA (R00829, EC 2.3.1.16). Catalysed by acetyl-CoA acyltransferase: BTJ40_08425.
  Acetate <=> Acetyl-CoA. ATP + Acetate + CoA <=> AMP + Diphosphate + Acetyl-CoA (R00235, EC 6.2.1.1). Catalysed by acetyl-CoA synthetase: acs (BTJ40_01720).
  10-Formyltetrahydrofolate <=> 5,10-Methenyltetrahydrofolate. 5,10-Methenyltetrahydrofolate + H2O <=> 10-Formyltetrahydrofolate + H+ (R01655, EC 3.5.4.9). Catalysed by methylenetetrahydrofolate dehydrogenase (NADP+) / methenyltetrahydrofolate cyclohydrolase: BTJ40_14230.
  5,10-Methenyltetrahydrofolate <=> 5,10-Methylenetetrahydrofolate. 5,10-Methylenetetrahydrofolate + NADP+ <=> 5,10-Methenyltetrahydrofolate + NADPH (R01220, EC 1.5.1.5). Catalysed by methylenetetrahydrofolate dehydrogenase (NADP+) / methenyltetrahydrofolate cyclohydrolase: BTJ40_14230.
  5,10-Methylenetetrahydrofolate <=> 5-Methyltetrahydrofolate. 5-Methyltetrahydrofolate + NAD+ <=> 5,10-Methylenetetrahydrofolate + NADH + H+ (R07168, EC 1.5.1.54). Catalysed by methylenetetrahydrofolate reductase (NADH): metF (BTJ40_21335).
  (2R)-3-Sulfolactate <=> 3-Sulfopyruvate. (2R)-3-Sulfolactate + NAD+ <=> 3-Sulfopyruvate + NADH + H+ (R07136, EC 1.1.1.37). Catalysed by malate dehydrogenase: BTJ40_13305.
  L-Aspartate <=> 4-Phospho-L-aspartate. ATP + L-Aspartate <=> ADP + 4-Phospho-L-aspartate (R00480, EC 2.7.2.4). Catalysed by aspartate kinase: BTJ40_11685, BTJ40_16285.
  4-Phospho-L-aspartate <=> L-Aspartate 4-semialdehyde. L-Aspartate 4-semialdehyde + Orthophosphate + NADP+ <=> 4-Phospho-L-aspartate + NADPH + H+ (R02291, EC 1.2.1.11). Catalysed by aspartate-semialdehyde dehydrogenase: asd (BTJ40_07120), BTJ40_07125.
  5-Carboxymethyl-2-hydroxymuconate <=> 5-Carboxy-2-oxohept-3-enedioate (R04379, EC 5.3.3.10). Catalysed by 5-carboxymethyl-2-hydroxymuconate isomerase: BTJ40_09910, BTJ40_16465.
  3-Oxopropanoate <=> Acetyl-CoA. 3-Oxopropanoate + CoA + NAD+ <=> Acetyl-CoA + CO2 + NADH + H+ (R00705, EC 1.2.1.18, 1.2.1.27). Catalysed by malonate-semialdehyde dehydrogenase (acetylating) / methylmalonate-semialdehyde dehydrogenase: mmsA (BTJ40_07715), mmsA (BTJ40_19855).
  3-Oxopropanoate <=> Acetyl-CoA. 3-Oxopropanoate + CoA + NADP+ <=> Acetyl-CoA + CO2 + NADPH + H+ (R00706, EC 1.2.1.18). Catalysed by malonate-semialdehyde dehydrogenase (acetylating) / methylmalonate-semialdehyde dehydrogenase: mmsA.
  D-Fructose 6-phosphate <=> D-Fructose 1,6-bisphosphate. ATP + D-Fructose 6-phosphate <=> ADP + D-Fructose 1,6-bisphosphate (R00756, EC 2.7.1.11). Catalysed by ATP-dependent phosphofructokinase / diphosphate-dependent phosphofructokinase: BTJ40_17745.
  Oxaloacetate <=> Phosphoenolpyruvate. ATP + Oxaloacetate <=> ADP + Phosphoenolpyruvate + CO2 (R00341, EC 4.1.1.49). Catalysed by phosphoenolpyruvate carboxykinase (ATP): BTJ40_20830.
  (S)-Malate <=> Pyruvate + CO2. (S)-Malate + NADP+ <=> Pyruvate + CO2 + NADPH + H+ (R00216, EC 1.1.1.40). Catalysed by malate dehydrogenase (oxaloacetate-decarboxylating)(NADP+): BTJ40_21470, BTJ40_21585.
  Acetaldehyde <=> Acetate. Acetaldehyde + NAD+ + H2O <=> Acetate + NADH + H+ (R00710, EC 1.2.1.3). Catalysed by aldehyde dehydrogenase (NAD+): BTJ40_05500, BTJ40_07440, BTJ40_18610.
  Glycolate <=> Glyoxylate. Glycolate + NAD+ <=> Glyoxylate + NADH + H+ (R00717, EC 1.1.1.29). Catalysed by glycerate dehydrogenase: BTJ40_03495.
  Fumarate + Acetoacetate <=> 4-Fumarylacetoacetate. Acetoacetate + Fumarate <=> 4-Fumarylacetoacetate + H2O (R01364, EC 3.7.1.2). Catalysed by fumarylacetoacetate (FAA) hydrolase: BTJ40_00615.
  (S)-Malate <=> Glyoxylate. (S)-Malate + CoA <=> Acetyl-CoA + H2O + Glyoxylate (R00472, EC 2.3.3.9). Catalysed by malate synthase: BTJ40_13170.
  Pyruvate <=> Phosphoenolpyruvate. ATP + Pyruvate <=> ADP + Phosphoenolpyruvate (R00200, EC 2.7.1.40). Catalysed by pyruvate kinase: pyk (BTJ40_17385), pyk (BTJ40_21100).
  Pyruvate <=> Acetyl-CoA. Pyruvate + CoA + NAD+ <=> Acetyl-CoA + CO2 + NADH + H+ (R00209, EC 1.2.1.104). Catalysed by pyruvate dehydrogenase E1 component: aceE (BTJ40_03800); dihydrolipoyl dehydrogenase: lpdA (BTJ40_16710); pyruvate dehydrogenase E2 component (dihydrolipoyllysine-residue acetyltransferase): aceF (BTJ40_03805).
  Succinate semialdehyde <=> Succinate. Succinate semialdehyde + NAD+ + H2O <=> Succinate + NADH + H+ (R00713, EC 1.2.1.16). Catalysed by succinate-semialdehyde dehydrogenase / glutarate-semialdehyde dehydrogenase: BTJ40_04660, BTJ40_11575, BTJ40_20430.
  Succinate semialdehyde <=> Succinate. Succinate semialdehyde + NADP+ + H2O <=> Succinate + NADPH + H+ (R00714, EC 1.2.1.16, 1.2.1.79). Catalysed by succinate-semialdehyde dehydrogenase / glutarate-semialdehyde dehydrogenase: BTJ40_04660, BTJ40_11575, BTJ40_20430.
  L-Glutamate <=> L-Glutamine. 2 L-Glutamate + NADP+ <=> L-Glutamine + 2-Oxoglutarate + NADPH + H+ (R00114, EC 1.4.1.13). Catalysed by glutamate synthase (NADPH) large chain: BTJ40_01345; glutamate synthase (NADPH) small chain: BTJ40_01350.
  L-Glutamate <=> 2-Oxoglutarate. L-Glutamate + NAD+ + H2O <=> 2-Oxoglutarate + Ammonia + NADH + H+ (R00243, EC 1.4.1.2). Catalysed by glutamate dehydrogenase: BTJ40_14025.
  2-Oxoglutarate <=> Succinyl-CoA. 2-Oxoglutarate + CoA + NAD+ <=> Succinyl-CoA + CO2 + NADH + H+ (R08549, EC 1.2.1.105). Catalysed by 2-oxoglutarate dehydrogenase E1 component: BTJ40_16720; dihydrolipoyl dehydrogenase: lpdA; 2-oxoglutarate dehydrogenase E2 component (dihydrolipoamide succinyltransferase): BTJ40_16715.
  L-Glutamate <=> 4-Aminobutanoate. L-Glutamate <=> 4-Aminobutanoate + CO2 (R00261, EC 4.1.1.15). Catalysed by glutamate decarboxylase: BTJ40_09730.
  L-Glutamate <=> L-Glutamyl-tRNA(Glu). tRNA(Glu) + L-Glutamate + ATP <=> L-Glutamyl-tRNA(Glu) + Diphosphate + AMP (R05578, EC 6.1.1.17). Catalysed by glutamyl-tRNA synthetase: BTJ40_04145.
